1759399.3 (emmamglass/PATHGENN): Thiamine metabolism
Organism: Streptococcus sp. A12
3 reactions and 3 genes.
The model file names no subsystems; reactions are grouped by the subsystem or pathway that their identifiers have in BiGG, VMH, KEGG or MetaCyc, so a group may be only a fragment of its pathway.
The model names genes by KEGG entries, such as psuu:Psuf_007680. These are probably homologs, not this organism's own genes.

- Thiamine phosphate + H2O -> Thiamin + Phosphate + H+ in the cytosol. Rxnqt-4191.D (EC 3.1.3.-, 3.1.3.100, 3.1.3.2), encoded by psuu:Psuf_007680 or stra:ATM98_06070.
- ATP + Thiamin <-> AMP + TPP + H+ in the cytosol. Thiamine Pyrophosphokinase (EC 2.7.6.2), encoded by stra:ATM98_06060.
- TPP + H2O <-> Phosphate + H+ + Thiamine phosphate in the cytosol. Thiamin Diphosphate Phosphohydrolase (EC 3.6.1.15), encoded by psuu:Psuf_007680 or stra:ATM98_06070.

Genes: psuu:Psuf_007680, stra:ATM98_06070, stra:ATM98_06060